A KEGG organism pathway
Organism: Aeromonas salmonicida subsp. salmonicida A449 (Prokaryotes > Bacteria > other Gammaproteobacteria > Aeromonas) (part 8 of 8)
Genes are placed on KEGG's reference pathway by orthology. The organism may not use every step.

Further reactions
  sn-Glycerol 3-phosphate <=> 1-Acyl-sn-glycerol 3-phosphate. Acyl phosphate + sn-Glycerol 3-phosphate <=> 1-Acyl-sn-glycerol 3-phosphate + Orthophosphate (R12241, EC 2.3.1.275). Catalysed by acyl phosphate:glycerol-3-phosphate acyltransferase: ASA_0439.
  1,2-Diacyl-sn-glycerol <=> Phosphatidate. ATP + 1,2-Diacyl-sn-glycerol <=> ADP + Phosphatidate (R02240, EC 2.7.1.107). Catalysed by diacylglycerol kinase (ATP): dgkA (ASA_1640).
  N-Acetyl-D-glucosamine 6-phosphate <=> D-Glucosamine 6-phosphate. N-Acetyl-D-glucosamine 6-phosphate + H2O <=> D-Glucosamine 6-phosphate + Acetate (R02059, EC 3.5.1.25). Catalysed by N-acetylglucosamine-6-phosphate deacetylase: nagA (ASA_2829).
  Globotriaosylceramide <=> Globoside. H2O + Globoside <=> N-Acetyl-D-galactosamine + Globotriaosylceramide (R05963, EC 3.2.1.52). Catalysed by hexosaminidase: chb, ASA_2841.
  GM3 <=> GM2. GM2 + H2O <=> GM3 + N-Acetyl-D-galactosamine (R06004, EC 3.2.1.52). Catalysed by hexosaminidase: chb, ASA_2841.
  Ethanolamine <=> Acetaldehyde. Ethanolamine <=> Acetaldehyde + Ammonia (R00749, EC 4.3.1.7). Catalysed by ethanolamine ammonia-lyase large subunit: eutB (ASA_0956); ethanolamine ammonia-lyase small subunit: eutC (ASA_0955).
  CDP-diacylglycerol <=> Phosphatidylglycerophosphate. CDP-diacylglycerol + sn-Glycerol 3-phosphate <=> CMP + Phosphatidylglycerophosphate (R01801, EC 2.7.8.5). Catalysed by CDP-diacylglycerol---glycerol-3-phosphate 3-phosphatidyltransferase: pgsA (ASA_1557).
  Phosphatidylglycerophosphate <=> Phosphatidylglycerol. Phosphatidylglycerophosphate + H2O <=> Phosphatidylglycerol + Orthophosphate (R02029, EC 3.1.3.27). Catalysed by phosphatidylglycerophosphatase A: pgpA (ASA_0985); phosphatidylglycerophosphatase B: pgpB (ASA_2535).
  Cardiolipin <=> Phosphatidylglycerol. 2 Phosphatidylglycerol <=> Cardiolipin + Glycerol (R07390, EC 2.7.8.-). Catalysed by cardiolipin synthase A/B: cls (ASA_1290).
  Cardiolipin <=> Phosphatidylglycerol. Phosphatidylglycerol + Phosphatidylethanolamine <=> Cardiolipin + Ethanolamine (R11062, EC 2.7.8.-). Catalysed by cardiolipin synthase C: pld (ASA_3967).
  D-Glucose 6-phosphate <=> D-Glucose. ATP + D-Glucose <=> ADP + D-Glucose 6-phosphate (R00299, EC 2.7.1.2). Catalysed by glucokinase: glk.
  D-Glucose 6-phosphate <=> D-Fructose 6-phosphate (R00771, EC 5.3.1.9). Catalysed by glucose-6-phosphate isomerase: pgi.
  Lactosylceramide sulfate <=> Gangliotriaosylceramide-II3 sulfate. Gangliotriaosylceramide-II3 sulfate + H2O <=> Lactosylceramide sulfate + N-Acetyl-D-galactosamine (R12963, EC 3.2.1.52). Catalysed by hexosaminidase: chb, ASA_2841.
  Glutathione <=> Cys-Gly. Glutathione + H2O <=> Cys-Gly + L-Glutamate (R00494, EC 3.4.19.13). Catalysed by gamma-glutamyltranspeptidase / glutathione hydrolase: ggt (ASA_3071).
  Cys-Gly <=> Glycine + L-Cysteine. Cys-Gly + H2O <=> L-Cysteine + Glycine (R00899, EC 3.4.11.1, 3.4.11.2, 3.4.11.23, 3.4.13.-). Catalysed by leucyl aminopeptidase: ASA_2243, pepA (ASA_3823); aminopeptidase N: pepN (ASA_1990); dipeptidase D: pepD (ASA_0887); PepB aminopeptidase: pepB (ASA_2604), pepB1 (ASA_2605).
  Glutathione <=> (5-L-Glutamyl)-L-amino acid. Glutathione + L-Amino acid <=> Cys-Gly + (5-L-Glutamyl)-L-amino acid (R01262, EC 2.3.2.2). Catalysed by gamma-glutamyltranspeptidase / glutathione hydrolase: ggt.
  Glutathione <=> R-S-Glutathione. RX + Glutathione <=> Halide + R-S-Glutathione (R03522, EC 2.5.1.18). Catalysed by glutathione S-transferase: ASA_1381, gst (ASA_1972), ASA_2515, ASA_3124, gstA (ASA_3711).
  R-S-Glutathione <=> R-S-Cysteinylglycine. R-S-Glutathione + H2O <=> R-S-Cysteinylglycine + L-Glutamate (R03916, EC 2.3.2.2). Catalysed by gamma-glutamyltranspeptidase / glutathione hydrolase: ggt.
  R-S-Cysteinylglycine <=> S-Substituted L-cysteine. R-S-Cysteinylglycine + H2O <=> S-Substituted L-cysteine + Glycine (R04951, EC 3.4.11.1, 3.4.11.2, 3.4.11.23, 3.4.13.-). Catalysed by leucyl aminopeptidase: ASA_2243, pepA; aminopeptidase N: pepN; dipeptidase D: pepD; PepB aminopeptidase: pepB, pepB1.
  Glutathione disulfide <=> Glutathione. 2 Glutathione + NADP+ <=> Glutathione disulfide + NADPH + H+ (R00115, EC 1.8.1.7). Catalysed by glutathione reductase (NADPH): gor (ASA_0021).
  Glutathione disulfide <=> Glutathione. Hydrogen peroxide + 2 Glutathione <=> Glutathione disulfide + 2 H2O (R00274, EC 1.11.1.9). Catalysed by glutathione peroxidase: ASA_0644, gpo (ASA_2263).
  Glutathione disulfide <=> Glutathione. 2 Glutathione + ROOH <=> Glutathione disulfide + H2O + ROH (R12578, EC 1.11.1.27). Catalysed by glutaredoxin/glutathione-dependent peroxiredoxin: ASA_1254.
  Nitroalkane <=> Nitrite. Ethylnitronate + Oxygen + Reduced FMN <=> Acetaldehyde + Nitrite + FMN + H2O (R00025, EC 1.13.12.16). Catalysed by nitronate monooxygenase: ASA_3600.
  Pyridoxal <=> Pyridoxal phosphate. Pyridoxal phosphate + H2O <=> Pyridoxal + Orthophosphate (R00173, EC 3.1.3.74). Catalysed by pyridoxal phosphatase: ASA_3565; sugar-phosphatase / pyridoxal phosphatase: ASA_0031.
  4-Hydroxy-2-oxoglutarate <=> Glyoxylate. 4-Hydroxy-2-oxoglutarate <=> Pyruvate + Glyoxylate (R00470, EC 4.1.3.42). Catalysed by 2-dehydro-3-deoxyphosphogluconate aldolase / (4S)-4-hydroxy-2-oxoglutarate aldolase: eda.
  L-Asparagine <=> L-Aspartate. ATP + L-Aspartate + Ammonia <=> AMP + Diphosphate + L-Asparagine (R00483, EC 6.3.1.1). Catalysed by aspartate--ammonia ligase: asnA (ASA_0247).
  L-Asparagine <=> L-Aspartate. L-Asparagine + H2O <=> L-Aspartate + Ammonia (R00485, EC 3.5.1.1). Catalysed by L-asparaginase: ansB (ASA_0472), aspG (ASA_0944).
  L-Asparagine <=> L-Aspartate. ATP + L-Aspartate + L-Glutamine + H2O <=> AMP + Diphosphate + L-Asparagine + L-Glutamate (R00578, EC 6.3.5.4). Catalysed by asparagine synthase (glutamine-hydrolysing): asnB (ASA_2510).
  ITP <=> IMP. ITP + H2O <=> IMP + Diphosphate (R00720, EC 3.6.1.66). Catalysed by XTP/dITP diphosphohydrolase: ham1; nucleoside triphosphate diphosphatase: mazG.
  ITP <=> IDP. ATP + IDP <=> ADP + ITP (R00722, EC 2.7.4.6). Catalysed by nucleoside-diphosphate kinase: ndk.
  Ethanol <=> Acetaldehyde. Ethanol + NAD+ <=> Acetaldehyde + NADH + H+ (R00754, EC 1.1.1.1). Catalysed by S-(hydroxymethyl)glutathione dehydrogenase / alcohol dehydrogenase: adhC; acetaldehyde dehydrogenase / alcohol dehydrogenase: adhE; alcohol dehydrogenase: ASA_2902.
  Maltose 6'-phosphate <=> D-Glucose 6-phosphate. H2O + Maltose 6'-phosphate <=> D-Glucose + D-Glucose 6-phosphate (R00838, EC 3.2.1.122). Catalysed by maltose-6'-phosphate glucosidase: aglB.
  D-Ribose <=> D-Ribose 5-phosphate. ATP + D-Ribose <=> ADP + D-Ribose 5-phosphate (R01051, EC 2.7.1.15). Catalysed by ribokinase: rbsK (ASA_1967).
  ADP-ribose <=> D-Ribose 5-phosphate. ADP-ribose + H2O <=> AMP + D-Ribose 5-phosphate (R01054, EC 3.6.1.13, 3.6.1.-). Catalysed by ADP-ribose diphosphatase: nudF (ASA_0525); ADP compounds hydrolase: ASA_3789.
  Histamine <=> L-Histidine. L-Histidine <=> Histamine + CO2 (R01167, EC 4.1.1.22). Catalysed by histidine decarboxylase: hdc (ASA_4380).
  Butanal <=> Butanoyl-CoA. Butanal + CoA + NAD+ <=> Butanoyl-CoA + NADH + H+ (R01172, EC 1.2.1.10). Catalysed by acetaldehyde dehydrogenase / alcohol dehydrogenase: adhE.
  O-Acetyl-L-homoserine <=> L-Homocysteine. O-Acetyl-L-homoserine + Hydrogen sulfide <=> L-Homocysteine + Acetate (R01287, EC 2.5.1.49). Catalysed by O-acetylhomoserine (thiol)-lyase: metY.
  D-Xylose <=> D-Xylonolactone. D-Xylose + NADP+ <=> D-Xylonolactone + NADPH + H+ (R01430, EC 1.1.1.179). Catalysed by dihydrodiol dehydrogenase / D-xylose 1-dehydrogenase (NADP): ASA_2199.
  Cob(I)alamin <=> Cobamide coenzyme. ATP + Cob(I)alamin <=> Triphosphate + Cobamide coenzyme (R01492, EC 2.5.1.17). Catalysed by cob(I)alamin adenosyltransferase: ASA_0137, ASA_1778.
  Deoxycytidine <=> dCMP. dCMP + H2O <=> Deoxycytidine + Orthophosphate (R01664, EC 3.1.3.5, 3.1.3.89, 3.1.3.-). Catalysed by 5'-nucleotidase: ASA_1169, ASA_2369; 5'-nucleotidase: nagD; 5'/3'-nucleotidase: surE; 5'-deoxynucleotidase: ASA_1886; pyrimidine 5'-nucleotidase: ASA_2242; 5'-nucleotidase / UDP-sugar diphosphatase: ASA_3291.
  Pyridoxal <=> Pyridoxamine. Pyridoxamine + H2O + Oxygen <=> Pyridoxal + Ammonia + Hydrogen peroxide (R01710, EC 1.4.3.5). Catalysed by pyridoxamine 5'-phosphate oxidase: pdxH.
  Pyridoxal <=> Pyridoxine. Pyridoxine + Oxygen <=> Pyridoxal + Hydrogen peroxide (R01711, EC 1.4.3.5). Catalysed by pyridoxamine 5'-phosphate oxidase: pdxH.
  (R)-S-Lactoylglutathione <=> (R)-Lactate. (R)-S-Lactoylglutathione + H2O <=> Glutathione + (R)-Lactate (R01736, EC 3.1.2.6). Catalysed by hydroxyacylglutathione hydrolase: ASA_2079, gloB (ASA_2790).
  O-Acetyl-L-homoserine <=> L-Homoserine. Acetyl-CoA + L-Homoserine <=> CoA + O-Acetyl-L-homoserine (R01776, EC 2.3.1.31). Catalysed by homoserine O-succinyltransferase/O-acetyltransferase: metA.
  D-Glucosamine <=> D-Glucosamine 6-phosphate. ATP + D-Glucosamine <=> ADP + D-Glucosamine 6-phosphate (R01961, EC 2.7.1.8). Catalysed by glucosamine kinase: ASA_3106.
  O-Acetyl-L-homoserine <=> L-Homocysteine. O-Acetyl-L-homoserine + Thiosulfate + Thioredoxin + H+ <=> L-Homocysteine + Sulfite + Thioredoxin disulfide + Acetate (R02026). Catalysed by cystathionine gamma-synthase: metB; O-acetylhomoserine (thiol)-lyase: metY.
  Mannitol <=> D-Mannitol 1-phosphate. D-Mannitol 1-phosphate + H2O <=> Mannitol + Orthophosphate (R02167, EC 3.1.3.22). Catalysed by mannitol-1-/sugar-/sorbitol-6-phosphatase: ASA_1080; mannitol-1-/sugar-/sorbitol-6-/2-deoxyglucose-6-phosphatase: ASA_2182.
  D-Mannitol 1-phosphate <=> D-Fructose 6-phosphate. D-Mannitol 1-phosphate + NAD+ <=> D-Fructose 6-phosphate + NADH + H+ (R00758, EC 1.1.1.17). Catalysed by mannitol-1-phosphate 5-dehydrogenase: mtlD (ASA_3756).
  (S)-Lactaldehyde <=> Methylglyoxal. (S)-Lactaldehyde + NAD+ <=> Methylglyoxal + NADH + H+ (R10715, EC 1.1.1.6). Catalysed by glycerol dehydrogenase: gldA, cgrD.
  Nicotinamide-beta-riboside <=> Nicotinamide. Nicotinamide-beta-riboside + Orthophosphate <=> Nicotinamide + alpha-D-Ribose 1-phosphate (R02294, EC 2.4.2.1). Catalysed by purine-nucleoside phosphorylase: deoD.
  Nicotinamide-beta-riboside <=> Nicotinamide D-ribonucleotide. Nicotinamide D-ribonucleotide + H2O <=> Nicotinamide-beta-riboside + Orthophosphate (R02323, EC 3.1.3.5). Catalysed by 5'-nucleotidase: ASA_1169, ASA_2369; 5'-nucleotidase: nagD; 5'/3'-nucleotidase: surE; 5'-nucleotidase / UDP-sugar diphosphatase: ASA_3291.
  Nicotinamide D-ribonucleotide <=> NAD+. NAD+ + H2O <=> AMP + Nicotinamide D-ribonucleotide (R00103, EC 3.6.1.22, 3.6.1.9). Catalysed by NAD+ diphosphatase: nudC; nucleoside triphosphate diphosphatase: mazG.
  Nicotinamide D-ribonucleotide <=> NAD+. ATP + Nicotinamide D-ribonucleotide <=> Diphosphate + NAD+ (R00137, EC 2.7.7.18). Catalysed by nicotinate-nucleotide adenylyltransferase: nadD.
  Nicotinamide D-ribonucleotide <=> Nicotinate D-ribonucleotide. Nicotinamide D-ribonucleotide + H2O <=> Nicotinate D-ribonucleotide + Ammonia (R02322, EC 3.5.1.42). Catalysed by nicotinamide-nucleotide amidase: ASA_3808.
  Deoxycytidine <=> Deoxyuridine. Deoxycytidine + H2O <=> Deoxyuridine + Ammonia (R02485, EC 3.5.4.5). Catalysed by cytidine deaminase: cdd.
  Deoxyuridine <=> dUMP. ATP + Deoxyuridine <=> ADP + dUMP (R02099, EC 2.7.1.21). Catalysed by thymidine kinase: tdk.
  Deoxyuridine <=> dUMP. dUMP + H2O <=> Deoxyuridine + Orthophosphate (R02102, EC 3.1.3.5, 3.1.3.89, 3.1.3.-). Catalysed by 5'-nucleotidase: ASA_1169, ASA_2369; 5'-nucleotidase: nagD; 5'/3'-nucleotidase: surE; 5'-deoxynucleotidase: ASA_1886; pyrimidine 5'-nucleotidase: ASA_2242; 5'-nucleotidase / UDP-sugar diphosphatase: ASA_3291.
  Deoxyuridine <=> Uracil. Deoxyuridine + Orthophosphate <=> Uracil + 2-Deoxy-D-ribose 1-phosphate (R02484, EC 2.4.2.3, 2.4.2.4, 2.4.2.1). Catalysed by uridine phosphorylase: udp2, udp; thymidine phosphorylase: deoA; purine-nucleoside phosphorylase: deoD.
  (R)-S-Lactoylglutathione <=> Methylglyoxal. (R)-S-Lactoylglutathione <=> Glutathione + Methylglyoxal (R02530, EC 4.4.1.5). Catalysed by lactoylglutathione lyase: gloA (ASA_2492), ASA_4018.
  Mannitol <=> D-Mannitol 1-phosphate. Protein N(pi)-phospho-L-histidine + Mannitol <=> Protein histidine + D-Mannitol 1-phosphate (R02704, EC 2.7.1.197). Catalysed by mannitol PTS system EIICBA or EIICB component: mtlA (ASA_3757).
  beta-D-Fructose 6-phosphate <=> alpha-D-Glucose 6-phosphate. alpha-D-Glucose 6-phosphate <=> beta-D-Fructose 6-phosphate (R02740, EC 5.3.1.9). Catalysed by glucose-6-phosphate isomerase: pgi.
  2-Deoxy-D-ribose 1-phosphate <=> 2-Deoxy-D-ribose 5-phosphate (R02749, EC 5.4.2.7). Catalysed by phosphopentomutase: deoB.
  2-Deoxy-D-ribose 5-phosphate <=> D-Glyceraldehyde 3-phosphate. 2-Deoxy-D-ribose 5-phosphate <=> D-Glyceraldehyde 3-phosphate + Acetaldehyde (R01066, EC 4.1.2.4). Catalysed by deoxyribose-phosphate aldolase: deoC (ASA_3655).
  2-Deoxy-D-ribose 5-phosphate <=> Deoxyribose. 2-Deoxy-D-ribose 5-phosphate + ADP <=> Deoxyribose + ATP (R02750, EC 2.7.1.15). Catalysed by ribokinase: rbsK.
  3-Oxoacyl-[acyl-carrier protein] <=> (3R)-3-Hydroxyacyl-[acyl-carrier protein]. (3R)-3-Hydroxyacyl-[acyl-carrier protein] + NADP+ <=> 3-Oxoacyl-[acyl-carrier protein] + NADPH + H+ (R02767, EC 1.1.1.100). Catalysed by 3-oxoacyl-[acyl-carrier protein] reductase: fabG, ASA_0429, ASA_1918.
  (3R)-3-Hydroxyacyl-[acyl-carrier protein] <=> trans-2,3-Dehydroacyl-[acyl-carrier protein]. (3R)-3-Hydroxyacyl-[acyl-carrier protein] <=> trans-2,3-Dehydroacyl-[acyl-carrier protein] + H2O (R10208, EC 4.2.1.59). Catalysed by 3-hydroxyacyl-[acyl-carrier protein] dehydratase / trans-2-decenoyl-[acyl-carrier protein] isomerase: fabA; 3-hydroxyacyl-[acyl-carrier-protein] dehydratase: fabZ.
  UDP-N-acetylmuramoyl-L-alanine <=> UDP-N-acetylmuramoyl-L-alanyl-D-glutamate. ATP + UDP-N-acetylmuramoyl-L-alanine + D-Glutamate <=> ADP + Orthophosphate + UDP-N-acetylmuramoyl-L-alanyl-D-glutamate (R02783, EC 6.3.2.9). Catalysed by UDP-N-acetylmuramoylalanine--D-glutamate ligase: murD (ASA_0396).
  UDP-N-acetylmuramoyl-L-alanyl-gamma-D-glutamyl-L-lysine <=> UDPMurNAc(oyl-L-Ala-D-gamma-Glu-L-Lys-D-Ala-D-Ala). ATP + UDP-N-acetylmuramoyl-L-alanyl-gamma-D-glutamyl-L-lysine + D-Alanyl-D-alanine <=> ADP + Orthophosphate + UDPMurNAc(oyl-L-Ala-D-gamma-Glu-L-Lys-D-Ala-D-Ala) (R04573, EC 6.3.2.10). Catalysed by UDP-N-acetylmuramoyl-tripeptide--D-alanyl-D-alanine ligase: murF.
  UDPMurNAc(oyl-L-Ala-D-gamma-Glu-L-Lys-D-Ala-D-Ala) <=> MurAc(oyl-L-Ala-D-gamma-Glu-L-Lys-D-Ala-D-Ala)-diphospho-undecaprenol. UDPMurNAc(oyl-L-Ala-D-gamma-Glu-L-Lys-D-Ala-D-Ala) + di-trans,poly-cis-Undecaprenyl phosphate <=> UMP + MurAc(oyl-L-Ala-D-gamma-Glu-L-Lys-D-Ala-D-Ala)-diphospho-undecaprenol (R05629, EC 2.7.8.13). Catalysed by phospho-N-acetylmuramoyl-pentapeptide-transferase: mraY.
  MurAc(oyl-L-Ala-D-gamma-Glu-L-Lys-D-Ala-D-Ala)-diphospho-undecaprenol <=> Undecaprenyl-diphospho-N-acetylmuramoyl-(N-acetylglucosamine)-L-alanyl-gamma-D-glutamyl-L-lysyl-D-alanyl-D-alanine. MurAc(oyl-L-Ala-D-gamma-Glu-L-Lys-D-Ala-D-Ala)-diphospho-undecaprenol + UDP-N-acetyl-alpha-D-glucosamine <=> Undecaprenyl-diphospho-N-acetylmuramoyl-(N-acetylglucosamine)-L-alanyl-gamma-D-glutamyl-L-lysyl-D-alanyl-D-alanine + UDP (R05662, EC 2.4.1.227). Catalysed by UDP-N-acetylglucosamine--N-acetylmuramyl-(pentapeptide) pyrophosphoryl-undecaprenol N-acetylglucosamine transferase: murG.
  XTP <=> Xanthosine 5'-phosphate. XTP + H2O <=> Xanthosine 5'-phosphate + Diphosphate (R02720, EC 3.6.1.66). Catalysed by XTP/dITP diphosphohydrolase: ham1.
  Pantetheine <=> Pantetheine 4'-phosphate. ATP + Pantetheine <=> ADP + Pantetheine 4'-phosphate (R02971, EC 2.7.1.33). Catalysed by type I pantothenate kinase: coaA.
  UDP-N-acetylmuramoyl-L-alanine <=> UDP-N-acetylmuramate. ATP + UDP-N-acetylmuramate + L-Alanine <=> ADP + Orthophosphate + UDP-N-acetylmuramoyl-L-alanine (R03193, EC 6.3.2.8). Catalysed by UDP-N-acetylmuramate--alanine ligase: murC (ASA_0399).
  O-Acetyl-L-homoserine <=> L-Cystathionine. O-Acetyl-L-homoserine + L-Cysteine <=> L-Cystathionine + Acetate (R03217, EC 2.5.1.48). Catalysed by cystathionine gamma-synthase: metB.
  Pseudouridine <=> Pseudouridine 5'-phosphate. ATP + Pseudouridine <=> ADP + Pseudouridine 5'-phosphate (R03315, EC 2.7.1.83). Catalysed by pseudouridine kinase: ASA_0900.
  2-Carboxy-2,5-dihydro-5-oxofuran-2-acetate <=> 2-Oxo-2,3-dihydrofuran-5-acetate. 2-Carboxy-2,5-dihydro-5-oxofuran-2-acetate <=> 2-Oxo-2,3-dihydrofuran-5-acetate + CO2 (R03470, EC 4.1.1.44). Catalysed by 4-carboxymuconolactone decarboxylase: ASA_0584.
  2',3'-Cyclic AMP <=> 3'-AMP. 2',3'-Cyclic AMP + H2O <=> 3'-AMP (R03537, EC 3.1.4.16). Catalysed by 2',3'-cyclic-nucleotide 2'-phosphodiesterase / 3'-nucleotidase: cpdB (ASA_3765).
  3'-AMP <=> Adenosine. 3'-AMP + H2O <=> Adenosine + Orthophosphate (R01562, EC 3.1.3.6). Catalysed by 2',3'-cyclic-nucleotide 2'-phosphodiesterase / 3'-nucleotidase: cpdB; 5'/3'-nucleotidase: surE.
  2',3'-Cyclic UMP <=> 3'-UMP. 2',3'-Cyclic UMP + H2O <=> 3'-UMP (R03538, EC 3.1.4.16). Catalysed by 2',3'-cyclic-nucleotide 2'-phosphodiesterase / 3'-nucleotidase: cpdB.
  3'-UMP <=> Uridine. 3'-UMP + H2O <=> Uridine + Orthophosphate (R01877, EC 3.1.3.6). Catalysed by 2',3'-cyclic-nucleotide 2'-phosphodiesterase / 3'-nucleotidase: cpdB; 5'/3'-nucleotidase: surE.
  Carbamate <=> Carbamoyl phosphate. ATP + Carbamate <=> ADP + Carbamoyl phosphate (R01395, EC 2.7.2.2, 6.3.5.5). Catalysed by carbamate kinase: arcC; carbamoyl-phosphate synthase large subunit: carB; carbamoyl-phosphate synthase small subunit: carA.
  L-Selenocysteine <=> L-Alanine + Hydrogen selenide. L-Selenocysteine + Reduced acceptor <=> Hydrogen selenide + L-Alanine + Acceptor (R03599, EC 4.4.1.16). Catalysed by cysteine desulfurase / selenocysteine lyase: sufS (ASA_0086).
  Hydrogen selenide <=> Selenophosphoric acid. ATP + Hydrogen selenide + H2O <=> AMP + Selenophosphoric acid + Orthophosphate (R03595, EC 2.7.9.3). Catalysed by selenide, water dikinase: selD (ASA_2077).
  Selenophosphoric acid <=> L-Selenocysteinyl-tRNA(Sec). L-Seryl-tRNA(Sec) + Selenophosphoric acid <=> L-Selenocysteinyl-tRNA(Sec) + Orthophosphate (R08219, EC 2.9.1.1). Catalysed by L-seryl-tRNA(Ser) seleniumtransferase: selA (ASA_0322), selA (ASA_1806).
  Glutaminyl-tRNA <=> L-Glutamine. ATP + L-Glutamine + tRNA(Gln) <=> AMP + Diphosphate + Glutaminyl-tRNA (R03652, EC 6.1.1.18). Catalysed by glutaminyl-tRNA synthetase: glnS (ASA_2825).
  Phylloquinone <=> Phylloquinol. Phylloquinone + NADH + H+ <=> Phylloquinol + NAD+ (R03816, EC 1.6.5.2). Catalysed by NAD(P)H dehydrogenase (quinone): ASA_3545.
  2',3'-Cyclic CMP <=> 3'-CMP. 2',3'-Cyclic CMP + H2O <=> 3'-CMP (R03929, EC 3.1.4.16). Catalysed by 2',3'-cyclic-nucleotide 2'-phosphodiesterase / 3'-nucleotidase: cpdB.
  3'-CMP <=> Cytidine. 3'-CMP + H2O <=> Cytidine + Orthophosphate (R02370, EC 3.1.3.6). Catalysed by 2',3'-cyclic-nucleotide 2'-phosphodiesterase / 3'-nucleotidase: cpdB; 5'/3'-nucleotidase: surE.
  3-Hydroxyisovaleryl-CoA <=> 3-Methylcrotonyl-CoA. 3-Hydroxyisovaleryl-CoA <=> 3-Methylcrotonyl-CoA + H2O (R04137, EC 4.2.1.17). Catalysed by 3-hydroxyacyl-CoA dehydrogenase / enoyl-CoA hydratase / 3-hydroxybutyryl-CoA epimerase: fadJ; 3-hydroxyacyl-CoA dehydrogenase / enoyl-CoA hydratase / 3-hydroxybutyryl-CoA epimerase / enoyl-CoA isomerase: fadB.
  Globoside <=> alpha-D-Galactosyl-(1->4)-beta-D-galactosyl-(1->4)-beta-D-glucosyl-(1<->1)-ceramide. alpha-D-Galactosyl-(1->4)-beta-D-galactosyl-(1->4)-beta-D-glucosyl-(1<->1)-ceramide + N-Acetyl-D-galactosamine <=> Globoside + H2O (R04184, EC 3.2.1.52). Catalysed by hexosaminidase: chb, ASA_2841.
  (2S,3S)-3-Hydroxy-2-methylbutanoyl-CoA <=> 2-Methylacetoacetyl-CoA. (2S,3S)-3-Hydroxy-2-methylbutanoyl-CoA + NAD+ <=> 2-Methylacetoacetyl-CoA + NADH + H+ (R04203, EC 1.1.1.35). Catalysed by 3-hydroxyacyl-CoA dehydrogenase / enoyl-CoA hydratase / 3-hydroxybutyryl-CoA epimerase: fadJ; 3-hydroxyacyl-CoA dehydrogenase / enoyl-CoA hydratase / 3-hydroxybutyryl-CoA epimerase / enoyl-CoA isomerase: fadB.
  (2S,3S)-3-Hydroxy-2-methylbutanoyl-CoA <=> 2-Methylbut-2-enoyl-CoA. (2S,3S)-3-Hydroxy-2-methylbutanoyl-CoA <=> 2-Methylbut-2-enoyl-CoA + H2O (R04204, EC 4.2.1.17). Catalysed by 3-hydroxyacyl-CoA dehydrogenase / enoyl-CoA hydratase / 3-hydroxybutyryl-CoA epimerase: fadJ; 3-hydroxyacyl-CoA dehydrogenase / enoyl-CoA hydratase / 3-hydroxybutyryl-CoA epimerase / enoyl-CoA isomerase: fadB.
  N-Acetyl-D-galactosaminyl-(N-acetylneuraminyl)-D-galactosyl-D-glucosylceramide <=> GM3. N-Acetyl-D-galactosaminyl-(N-acetylneuraminyl)-D-galactosyl-D-glucosylceramide + H2O <=> GM3 + N-Acetyl-D-galactosamine (R04586, EC 3.2.1.52). Catalysed by hexosaminidase: chb, ASA_2841.
  L-Selenocysteine <=> L-Selenocystathionine. O-Phosphorylhomoserine + L-Selenocysteine <=> L-Selenocystathionine + Orthophosphate (R04944, EC 2.5.1.48). Catalysed by cystathionine gamma-synthase: metB.
  L-Selenocystathionine <=> Selenohomocysteine. L-Selenocystathionine + H2O <=> Selenohomocysteine + Ammonia + Pyruvate (R04941, EC 4.4.1.13). Catalysed by cysteine-S-conjugate beta-lyase: malY, ASA_3117.
  Selenohomocysteine <=> L-Selenomethionine. Selenohomocysteine + 5-Methyltetrahydropteroyltri-L-glutamate <=> L-Selenomethionine + Tetrahydropteroyltri-L-glutamate (R09365, EC 2.1.1.13, 2.1.1.14). Catalysed by 5-methyltetrahydrofolate--homocysteine methyltransferase: metH; 5-methyltetrahydropteroyltriglutamate--homocysteine methyltransferase: metE.
  L-Selenomethionine <=> Methaneselenol. L-Selenomethionine + H2O <=> Methaneselenol + Ammonia + 2-Oxobutanoate (R04770, EC 4.4.1.11). Catalysed by methionine-gamma-lyase: mdeA.
  L-Selenomethionine <=> Selenomethionyl-tRNA(Met). ATP + L-Selenomethionine + tRNA(Met) <=> AMP + Diphosphate + Selenomethionyl-tRNA(Met) (R04773, EC 6.1.1.10). Catalysed by methionyl-tRNA synthetase: metG (ASA_2070).
  L-Selenocysteine <=> L-Selenocystathionine. O-Succinyl-L-homoserine + L-Selenocysteine <=> L-Selenocystathionine + Succinate (R04946, EC 2.5.1.48). Catalysed by cystathionine gamma-synthase: metB.
  GA2 <=> Lactosylceramide. GA2 + H2O <=> Lactosylceramide + N-Acetyl-D-galactosamine (R03492, EC 3.2.1.52). Catalysed by hexosaminidase: chb, ASA_2841.
  2',3'-Cyclic GMP <=> Guanosine 3'-phosphate. 2',3'-Cyclic GMP + H2O <=> Guanosine 3'-phosphate (R05135, EC 3.1.4.16). Catalysed by 2',3'-cyclic-nucleotide 2'-phosphodiesterase / 3'-nucleotidase: cpdB.
  Guanosine 3'-phosphate <=> Guanosine. Guanosine 3'-phosphate + H2O <=> Guanosine + Orthophosphate (R02148, EC 3.1.3.6). Catalysed by 2',3'-cyclic-nucleotide 2'-phosphodiesterase / 3'-nucleotidase: cpdB; 5'/3'-nucleotidase: surE.
  trans-3-Chloroallyl aldehyde <=> trans-3-Chloro-2-propene-1-ol. trans-3-Chloro-2-propene-1-ol + NAD+ <=> trans-3-Chloroallyl aldehyde + NADH + H+ (R05233, EC 1.1.1.1). Catalysed by S-(hydroxymethyl)glutathione dehydrogenase / alcohol dehydrogenase: adhC; acetaldehyde dehydrogenase / alcohol dehydrogenase: adhE; alcohol dehydrogenase: ASA_2902.
  cis-3-Chloroallyl aldehyde <=> cis-3-Chloro-2-propene-1-ol. cis-3-Chloro-2-propene-1-ol + NAD+ <=> cis-3-Chloroallyl aldehyde + NADH + H+ (R05234, EC 1.1.1.1). Catalysed by S-(hydroxymethyl)glutathione dehydrogenase / alcohol dehydrogenase: adhC; acetaldehyde dehydrogenase / alcohol dehydrogenase: adhE; alcohol dehydrogenase: ASA_2902.
  Reduced riboflavin <=> Riboflavin. Reduced riboflavin + NADP+ <=> Riboflavin + NADPH + H+ (R05707, EC 1.5.1.41). Catalysed by NAD(P)H-flavin reductase: freA.
  D-Sorbitol <=> Sorbitol 6-phosphate. Protein N(pi)-phospho-L-histidine + D-Sorbitol <=> Protein histidine + Sorbitol 6-phosphate (R05820, EC 2.7.1.198). Catalysed by glucitol/sorbitol PTS system EIIA component: srlB (ASA_3581); glucitol/sorbitol PTS system EIIB component: srlE (ASA_3582); glucitol/sorbitol PTS system EIIC component: srlA (ASA_3583).
  Sorbitol 6-phosphate <=> D-Fructose 6-phosphate. Sorbitol 6-phosphate + NAD+ <=> D-Fructose 6-phosphate + NADH + H+ (R07133, EC 1.1.1.140). Catalysed by sorbitol-6-phosphate 2-dehydrogenase: srlD (ASA_3580).
  L-Allothreonine <=> Glycine. L-Allothreonine <=> Glycine + Acetaldehyde (R06171, EC 4.1.2.49). Catalysed by L-allo-threonine aldolase: ltaA (ASA_1753).
  (R)-Lipoate <=> Lipoyl-AMP. ATP + (R)-Lipoate <=> Diphosphate + Lipoyl-AMP (R07770, EC 6.3.1.20). Catalysed by lipoate---protein ligase: lplA.
  Reduced riboflavin <=> Riboflavin. Reduced riboflavin + NAD+ <=> Riboflavin + NADH + H+ (R09750, EC 1.5.1.41). Catalysed by NAD(P)H-flavin reductase: freA.
  Linamarin <=> Acetone cyanohydrin. Linamarin + H2O <=> Acetone cyanohydrin + beta-D-Glucose (R10040, EC 3.2.1.21). Catalysed by beta-glucosidase: ASA_2542.
  Propane-1,2-diol <=> Hydroxyacetone. Propane-1,2-diol + NAD+ <=> Hydroxyacetone + NADH + H+ (R10717, EC 1.1.1.6). Catalysed by glycerol dehydrogenase: gldA, cgrD.
  L-Allothreonine <=> L-2-Amino-3-oxobutanoic acid. L-Allothreonine + NADP+ <=> L-2-Amino-3-oxobutanoic acid + NADPH + H+ (R10851, EC 1.1.1.381). Catalysed by 3-hydroxy acid dehydrogenase / malonic semialdehyde reductase: ASA_3706.
  (S)-2-Aminobutanoate <=> 2-Oxobutanoate. (S)-2-Aminobutanoate + 2-Oxoglutarate <=> 2-Oxobutanoate + L-Glutamate (R10991, EC 2.6.1.42). Catalysed by branched-chain amino acid aminotransferase: ilvE.
  (S)-2-Aminobutanoate <=> gamma-L-Glutamyl-L-2-aminobutyrate. ATP + L-Glutamate + (S)-2-Aminobutanoate <=> ADP + Orthophosphate + gamma-L-Glutamyl-L-2-aminobutyrate (R10993, EC 6.3.2.2). Catalysed by glutamate---cysteine ligase: gshA.
  gamma-L-Glutamyl-L-2-aminobutyrate <=> Ophthalmate. ATP + gamma-L-Glutamyl-L-2-aminobutyrate + Glycine <=> ADP + Orthophosphate + Ophthalmate (R10994, EC 6.3.2.3). Catalysed by glutathione synthase: gshB.
  (R)-Lipoate <=> Enzyme N6-(lipoyl)lysine. ATP + (R)-Lipoate + [Lipoyl-carrier protein]-L-lysine <=> Protein N6-(lipoyl)lysine + AMP + Diphosphate (R11143, EC 6.3.1.20). Catalysed by lipoate---protein ligase: lplA.
  H. pylori KDO2-lipid IVA <=> Stearoyl-KDO2-lipid IVA. Octadecanoyl-[acyl-carrier protein] + H. pylori KDO2-lipid IVA <=> Stearoyl-KDO2-lipid IVA + Acyl-carrier protein (R12193, EC 2.3.1.-). Catalysed by Kdo2-lipid IVA lauroyltransferase/acyltransferase: htrB.
  Acyl-[acyl-carrier protein] <=> Acyl phosphate. Acyl-[acyl-carrier protein] + Orthophosphate <=> Acyl phosphate + Acyl-carrier protein (R12240, EC 2.3.1.274). Catalysed by phosphate acyltransferase: plsX (ASA_2057).
  (R)-Lipoate <=> Lipoylprotein. ATP + (R)-Lipoate + Glycine cleavage system H <=> Lipoylprotein + AMP + Diphosphate (R12433, EC 6.3.1.20). Catalysed by lipoate---protein ligase: lplA.
  Dihydrolipoate <=> Dihydrolipoyl-AMP. ATP + Dihydrolipoate <=> Dihydrolipoyl-AMP + Diphosphate (R12434). Catalysed by lipoate---protein ligase: lplA.
  Daidzin <=> Daidzein. Daidzin + H2O <=> Daidzein + beta-D-Glucose (R13051, EC 3.2.1.21). Catalysed by beta-glucosidase: ASA_2542.
  Acyl-[acyl-carrier protein] + Malonyl-[acyl-carrier protein] <=> 3-Oxoacyl-[acyl-carrier protein] + CO2 + Acyl-carrier protein (R02768, EC 2.3.1.179, 2.3.1.41). Catalysed by 3-oxoacyl-[acyl-carrier-protein] synthase I: fabF, fabB; 3-oxoacyl-[acyl-carrier-protein] synthase II: ASA_0925, fabF.

Other genes on the map
  ccoN (ASA_1985): cytochrome c oxidase, cbb3-type, subunit I [K00404; EC 7.1.1.9]
  ccoO (ASA_1984): cytochrome c oxidase, cbb3-type, subunit II [K00405]
  ccoP (ASA_1982): cytochrome c oxidase, cbb3-type, subunit CcoP [K00406]
  ccoQ (ASA_1983): cytochrome c oxidase, Cbb3-type, CcoQ subunit [K00407]
  petA (ASA_0335): ubiquinol-cytochrome c reductase, iron-sulfur subunit [K00411; EC 7.1.1.8]
  petB (ASA_0336): ubiquinol-cytochrome c reductase, cytochrome b [K00412]
  petC (ASA_0337): ubiquinol-cytochrome c reductase, cytochrome c1 [K00413]
  ASA_0739: conserved hypothetical protein [K00424; EC 7.1.1.7]
  ASA_2719: cyd operon protein YbgT [K00424; EC 7.1.1.7]
  ASA_3966: stearoyl-CoA 9-desaturase [K00507; EC 1.14.19.1]
  atpB (ASA_4356): F0F1 ATP synthase subunit A [K02108]
  atpF (ASA_4354): F0F1 ATP synthase subunit B [K02109]
  atpE (ASA_4355): F0F1 ATP synthase subunit C [K02110]
  atpA (ASA_4352): F0F1 ATP synthase subunit alpha [K02111; EC 7.1.2.2, 7.2.2.1]
  atpD (ASA_4350): F0F1 ATP synthase subunit beta [K02112; EC 7.1.2.2, 7.2.2.1]
  atpH (ASA_4353): F0F1 ATP synthase subunit delta [K02113]
  atpC (ASA_4349): F0F1 ATP synthase subunit epsilon [K02114]
  atpG (ASA_4351): F0F1 ATP synthase subunit gamma [K02115]
  cyoC (ASA_2959): cytochrome o ubiquinol oxidase subunit III [K02299]
  cyoD (ASA_2958): cytochrome O ubiquinol oxidase protein CyoD [K02300]
  nagB (ASA_2828): glucosamine-6-phosphate isomerase [K02564; EC 3.5.99.6]
  rfaF (ASA_4220): ADP-heptose-LPS heptosyltransferase II [K02843; EC 2.4.99.24]
  waaL (ASA_0096): O-antigen ligase [K02847; EC 2.4.99.26]
  ASA_0266: DMSO/TMAO pentaheme cytochrome c subunit [K03532]
  torD (ASA_0973): chaperone protein TorD [K03533]
  ftsI (ASA_0392): peptidoglycan synthetase FtsI [K03587; EC 3.4.16.4]
  mtgA (ASA_2171): monofunctional biosynthetic peptidoglycan transglycosylase [K03814; EC 2.4.99.28]
  ndh (ASA_2584): NADH dehydrogenase [K03885; EC 1.6.5.9]
  mrcB (ASA_0787): penicillin-binding protein 1B [K05365; EC 2.4.99.28, 3.4.16.4]
  mrcA (ASA_1119): penicillin-binding protein 1A [K05366; EC 2.4.99.28, 3.4.16.4]
  pbpC (ASA_2667): penicillin-binding protein 1C [K05367; EC 2.4.99.28]
  mrdA (ASA_1062): penicillin-binding protein 2 [K05515; EC 3.4.16.4]
  dacC (ASA_1058): Serine-type D-Ala-D-Ala carboxypeptidase [K07258; EC 3.4.16.4]
  dacB (ASA_1687): D-alanyl-D-alanine carboxypeptidase/D-alanyl-D-alanine-endopeptidase [K07259; EC 3.4.16.4, 3.4.21.-]
  ASA_2616: lipid carrier protein [K24843]

Name of this pathway: Metabolic pathways - Aeromonas salmonicida subsp. salmonicida A449
KEGG pathway asa01100

Modules complete in this genome
  Valine/isoleucine biosynthesis, pyruvate => valine / 2-oxobutanoate => isoleucine (M00019)
  Serine biosynthesis, glycerate-3P => serine (M00020)
  Cysteine biosynthesis, serine => cysteine (M00021)
  Shikimate pathway, phosphoenolpyruvate + erythrose-4P => chorismate (M00022)
  Tryptophan biosynthesis, chorismate => tryptophan (M00023)
  Phenylalanine biosynthesis, chorismate => phenylpyruvate => phenylalanine (M00024)
  Tyrosine biosynthesis, chorismate => HPP => tyrosine (M00025)
  GABA (gamma-Aminobutyrate) shunt (M00027)
  Riboflavin biosynthesis, plants and bacteria, GTP => riboflavin/FMN/FAD (M00125)
  Tetrahydrofolate biosynthesis, GTP => THF (M00126)
  Fumarate reductase, prokaryotes (M00150)
  Histidine biosynthesis, PRPP => histidine (M00026)
  Ornithine biosynthesis, glutamate => ornithine (M00028)
  Thiamine biosynthesis, prokaryotes, AIR (+ DXP/tyrosine) => TMP/TPP (M00127)
  De novo purine biosynthesis, PRPP + glutamine => IMP (M00048)
  Adenine ribonucleotide biosynthesis, IMP => ADP,ATP (M00049)
  Guanine ribonucleotide biosynthesis, IMP => GDP,GTP (M00050)
  De novo pyrimidine biosynthesis, glutamine (+ PRPP) => UMP (M00051)
  Pyrimidine ribonucleotide biosynthesis, UMP => UDP/UTP,CDP/CTP (M00052)
  Cytochrome c oxidase, cbb3-type (M00156)
  Deoxyribonucleotide biosynthesis, ADP/GDP/CDP/UDP => dATP/dGTP/dCTP/dUTP (M00053)
  beta-Oxidation, acyl-CoA synthesis (M00086)
  KDO2-lipid A biosynthesis, Raetz pathway, LpxL-LpxM type (M00060)
  CMP-KDO biosynthesis, ribulose-5P => CMP-KDO (M00063)
  ADP-LDmanHep biosynthesis, sedoheptulose-7P => ADP-LDmanHep (M00064)
  C1-unit interconversion, prokaryotes (M00140)
  Cytochrome bd ubiquinol oxidase (M00153)
  Histidine degradation, histidine => N-formiminoglutamate => glutamate (M00045)
  NADH:quinone oxidoreductase, prokaryotes (M00144)
  Succinate dehydrogenase, prokaryotes (M00149)
  Citrate cycle, first carbon oxidation, oxaloacetate => 2-oxoglutarate (M00010)
  Citrate cycle, second carbon oxidation, 2-oxoglutarate => oxaloacetate (M00011)
  Glyoxylate cycle (M00012)
  Glycolysis, core module involving three-carbon compounds (M00002)
  Gluconeogenesis, oxaloacetate => fructose-6P (M00003)
  PRPP biosynthesis, ribose-5P => PRPP (M00005)
  Glycolysis (Embden-Meyerhof pathway), glucose => pyruvate (M00001)
  NAD biosynthesis, aspartate => quinolinate => NAD (M00115)
  Menaquinone biosynthesis, chorismate (+ polyprenyl-PP) => menaquinol (M00116)
  Ubiquinone biosynthesis, prokaryotes, chorismate (+ polyprenyl-PP) => ubiquinol (M00117)
  Glutathione biosynthesis, glutamate => glutathione (M00118)
  Pentose phosphate pathway, non-oxidative phase, fructose-6P => ribose-5P (M00007)
  Citrate cycle (TCA cycle, Krebs cycle) (M00009)
  Proline biosynthesis, glutamate => proline (M00015)
  Lysine biosynthesis, succinyl-DAP pathway, aspartate => lysine (M00016)
  Methionine biosynthesis, aspartate => homoserine => methionine (M00017)
  Threonine biosynthesis, aspartate => homoserine => threonine (M00018)
  Coenzyme A biosynthesis, pantothenate => CoA (M00120)
  Heme biosynthesis, plants and bacteria, glutamate => heme (M00121)
  Biotin biosynthesis, pimeloyl-ACP/CoA => biotin (M00123)
  Pyridoxal phosphate biosynthesis, erythrose-4P => pyridoxal-P (M00124)
  Cytochrome bc1 complex respiratory unit (M00151)
  UDP-Glc biosynthesis, Glc => UDP-Glc (M00549)
  Glycine cleavage system (M00621)
  Galactose degradation, Leloir pathway, galactose => alpha-D-glucose-1P (M00632)
  Und-P-alpha-L-Ara4N biosynthesis, UDP-Glc => UDP-L-Ara4FN => Und-P-alpha-L-Ara4N (M00761)
  Cytochrome o ubiquinol oxidase (M00417)
  UDP-Gal biosynthesis, Gal => UDP-Gal (M00554)
  Dissimilatory nitrate reduction, nitrate => ammonia (M00530)
  Isoleucine biosynthesis, threonine => 2-oxobutanoate => isoleucine (M00570)
  F-type ATPase, prokaryotes and chloroplasts (M00157)
  Phosphate acetyltransferase-acetate kinase pathway, acetyl-CoA => acetate (M00579)
  Leucine biosynthesis, 2-oxoisovalerate => 2-oxoisocaproate (M00432)
  Fatty acid biosynthesis, initiation (M00082)
  Fatty acid biosynthesis, elongation (M00083)
  CAM (Crassulacean acid metabolism), dark (M00168)
  Pyruvate oxidation, pyruvate => acetyl-CoA (M00307)
  beta-Oxidation (M00087)
  Phosphatidylethanolamine (PE) biosynthesis, PA => PS => PE (M00093)
  Arginine biosynthesis, ornithine => arginine (M00844)
  Siroheme biosynthesis, glutamyl-tRNA => siroheme (M00846)
  Glycogen degradation, glycogen => glucose-6P (M00855)
  dTDP-L-Rha biosynthesis, Glc-1P => dTDP-L-Rha (M00793)
  Glycogen biosynthesis, glucose-1P => glycogen/starch (M00854)
  Lipoic acid biosynthesis, plants and bacteria, octanoyl-ACP => dihydrolipoyl-E2/H (M00881)
  Molybdenum cofactor biosynthesis, GTP => molybdenum cofactor (M00880)
  Pyrimidine deoxyribonucleotide biosynthesis, UDP => dTTP (M00938)
  Proline degradation, proline => glutamate (M00970)
  UDP-GlcNAc biosynthesis, prokaryotes, Fru-6P => UDP-GlcNAc (M00909)
  Ubiquinone biosynthesis, O2-independent, prokaryotes, chorismate (+ polyprenyl-PP) => ubiquinol (M00989)
  UDP-MurNAc biosynthesis, Fru-6P => UDP-MurNAc (M00995)
  UDP-GlcA/GalA biosynthesis, UDP-Glc => UDP-GlcA => UDP-GalA (M00999)
  UDP-MurNAc biosynthesis, anhMurNAc => UDP-MurNAc (M00996)
  Methylcitrate cycle (M00982)
  Sulfur reduction, sulfur => sulfide (M00986)

Related pathways
  Glycolysis / Gluconeogenesis; Citrate cycle (TCA cycle); Pentose phosphate pathway; Pentose and glucuronate interconversions; Fructose and mannose metabolism; Galactose metabolism; Ascorbate and aldarate metabolism; Fatty acid biosynthesis; Fatty acid degradation; Ubiquinone and other terpenoid-quinone biosynthesis; Oxidative phosphorylation; Arginine biosynthesis; Purine metabolism; Pyrimidine metabolism; Alanine, aspartate and glutamate metabolism; Glycine, serine and threonine metabolism; Monobactam biosynthesis; Cysteine and methionine metabolism; Valine, leucine and isoleucine degradation; Valine, leucine and isoleucine biosynthesis; Lysine biosynthesis; Lysine degradation; Arginine and proline metabolism; Carbapenem biosynthesis; Histidine metabolism; Tyrosine metabolism; Phenylalanine metabolism; Benzoate degradation; Tryptophan metabolism; Phenylalanine, tyrosine and tryptophan biosynthesis; Novobiocin biosynthesis; beta-Alanine metabolism; Taurine and hypotaurine metabolism; Selenocompound metabolism; Cyanoamino acid metabolism; D-Amino acid metabolism; Glutathione metabolism; Starch and sucrose metabolism; Other glycan degradation; Amino sugar and nucleotide sugar metabolism; Streptomycin biosynthesis; Polyketide sugar unit biosynthesis; Acarbose and validamycin biosynthesis; Lipopolysaccharide biosynthesis; O-Antigen nucleotide sugar biosynthesis; Exopolysaccharide biosynthesis; Peptidoglycan biosynthesis; Teichoic acid biosynthesis; Glycerolipid metabolism; Inositol phosphate metabolism; Glycerophospholipid metabolism; alpha-Linolenic acid metabolism; Sphingolipid metabolism; Pyruvate metabolism; Chloroalkane and chloroalkene degradation; Naphthalene degradation; Aminobenzoate degradation; Glyoxylate and dicarboxylate metabolism; Nitrotoluene degradation; Propanoate metabolism; Styrene degradation; Butanoate metabolism; C5-Branched dibasic acid metabolism; One carbon pool by folate; Methane metabolism; Carbon fixation by Calvin cycle; Other carbon fixation pathways; Thiamine metabolism; Riboflavin metabolism; Vitamin B6 metabolism; Nicotinate and nicotinamide metabolism; Pantothenate and CoA biosynthesis; Biotin metabolism; Lipoic acid metabolism; Folate biosynthesis; Porphyrin metabolism; Terpenoid backbone biosynthesis; Pinene, camphor and geraniol degradation; Nitrogen metabolism; Sulfur metabolism; Caprolactam degradation; Degradation of flavonoids; Biosynthesis of various other secondary metabolites; Biosynthesis of various plant secondary metabolites; Biosynthesis of unsaturated fatty acids; Biosynthesis of siderophore group nonribosomal peptides
